Terpenoid backbone biosynthesis in Lactobacillus jensenii
Subsystem of Lactobacillus_jensenii_269-3_RAST_fbamodel_SEED_model (opencobra/COBRA.papers), a genome-scale metabolic model of Lactobacillus jensenii. It holds 9 reactions and 7 genes.
The model file names no subsystems; reactions are grouped by the subsystem or pathway that their identifiers have in BiGG, VMH, KEGG or MetaCyc, so a group may be only a fragment of its pathway.

1. Mevalonate NADP plus oxidoreductase CoA acylating (rxn01501_c0), EC 1.1.1.34
   HMG-CoA + 2 NADPH + 2 H+ → Mevalonic acid + 2 NADP + CoA  (cytosol_0)
   Genes: unknown gene

2. ATP:(R)-mevalonate 5-phosphotransferase (rxn01607_c0), EC 2.7.1.36
   ATP + Mevalonic acid → ADP + H+ + 5-phosphomevalonate  (cytosol_0)
   Genes: Lactobacillus_jensenii_269-3.RAST.CDS.976

3. ATP:(R)-5-phosphomevalonate phosphotransferase (rxn02322_c0), EC 2.7.4.2
   ATP + H+ + 5-phosphomevalonate → ADP + 5-diphosphomevalonate  (cytosol_0)
   Genes: Lactobacillus_jensenii_269-3.RAST.CDS.978

4. ATP R 5 diphosphomevalonate carboxy lyase adding ATP isopentenyl diphosphate forming (rxn00829_c0), EC 4.1.1.33
   ATP + 5-diphosphomevalonate → ADP + Phosphate + CO2 + Isopentenyldiphosphate  (cytosol_0)
   Genes: Lactobacillus_jensenii_269-3.RAST.CDS.977

5. trans trans Farnesyl diphosphate isopentenyl diphosphate farnesyltranstransferase (rxn01486_c0), EC 2.5.1.29
   Isopentenyldiphosphate + Farnesyldiphosphate → PPi + H+ + Geranylgeranyl diphosphate  (cytosol_0)
   Genes: Lactobacillus_jensenii_269-3.RAST.CDS.636

6. Isopentenyl-diphosphate delta3-delta2-isomerase (rxn00830_c0), EC 5.3.3.2
   Isopentenyldiphosphate ⇌ DMAPP  (cytosol_0)
   Genes: Lactobacillus_jensenii_269-3.RAST.CDS.979

7. Dimethylallyl-diphosphate:isopentenyl-diphosphate (rxn01213_c0), EC 2.5.1.1
   Isopentenyldiphosphate + DMAPP → PPi + H+ + Geranyldiphosphate  (cytosol_0)
   Genes: Lactobacillus_jensenii_269-3.RAST.CDS.1142

8. Geranyl-diphosphate:isopentenyl-diphosphate geranyltrans-transferase (rxn01466_c0), EC 2.5.1.10
   Isopentenyldiphosphate + Geranyldiphosphate → PPi + H+ + Farnesyldiphosphate  (cytosol_0)
   Genes: Lactobacillus_jensenii_269-3.RAST.CDS.1142

9. Undecaprenyl diphosphate synthase (rxn09345_c0), EC 2.5.1.31
   8 Isopentenyldiphosphate + Farnesyldiphosphate → 8 PPi + 8 H+ + Bactoprenyl diphosphate  (cytosol_0)
   Genes: Lactobacillus_jensenii_269-3.RAST.CDS.1089

Genes: Lactobacillus_jensenii_269-3.RAST.CDS.636, Lactobacillus_jensenii_269-3.RAST.CDS.979, Lactobacillus_jensenii_269-3.RAST.CDS.977, Lactobacillus_jensenii_269-3.RAST.CDS.976, Lactobacillus_jensenii_269-3.RAST.CDS.1142, Lactobacillus_jensenii_269-3.RAST.CDS.978, Lactobacillus_jensenii_269-3.RAST.CDS.1089